Pseudomonas_mandelii (AuReMe/HoloInteract): TCA cycle III (animals)
Organism: Pseudomonas mandelii
5 reactions and 10 genes.

reaction | equation | compartment | EC | gene rule | PMID
2-oxoglutarate dehydrogenase complex | 2-oxoglutarate + CoA + NAD+ -> succinyl-CoA + CO2 + NADH | cytosol | - | K3369_RS22875 | -
succinate--CoA ligase subunit alpha | succinate + CoA + ATP <-> succinyl-CoA + ADP + phosphate | cytosol | - | (K3369_RS22860) or (K3369_RS22855) | -
2-methylcitrate synthase | acetyl-CoA + H2O + oxaloacetate -> citrate + CoA + H+ | cytosol | - | (K3369_RS22900) or (K3369_RS21880) | -
class II fumarate hydratase | (S)-malate <-> fumarate + H2O | cytosol | - | (K3369_RS05270) or (K3369_RS09270) or (K3369_RS24770) | -
succinate dehydrogenase iron-sulfur subunit | a ubiquinone + succinate -> a ubiquinol + fumarate | cytosol | - | (K3369_RS22895) or (K3369_RS22880) | -

Genes: K3369_RS22875, K3369_RS22900, K3369_RS21880, K3369_RS05270, K3369_RS09270, K3369_RS24770, K3369_RS22860, K3369_RS22855, K3369_RS22895, K3369_RS22880